EMBL GEMs Veillonella magna DSM 19857: TCA cycle
Organism: Veillonella magna DSM 19857
3 reactions and 5 genes.
The model file names no subsystems; reactions are grouped by the subsystem or pathway that their identifiers have in BiGG, VMH, KEGG or MetaCyc, so a group may be only a fragment of its pathway.

1. 2-oxoglutarate synthase (rev) (OOR3r), EC 1.2.7.3
   2-Oxoglutarate + CoA + H+ + Oxidized ferredoxin => CO2 + Succinyl-CoA + Reduced ferredoxin  (cytosol)
   Genes: Q5873_RS07620 [WP_028254657_1] and WP_028254658.1

2. Pyruvate carboxylase (PC), EC 6.4.1.1
   ATP + Bicarbonate + Pyruvate => ADP + H+ + Oxaloacetate + Phosphate  (cytosol)
   Genes: mmdC [WP_028254784_1] or WP_028255640.1

3. Pyruvate dehydrogenase (dihydrolipoamide dehydrogenase) reversible (PDHcr), EC 1.8.1.4
   NAD+ + Dihydrolipoamide => H+ + NADH + Lipoamide  (cytosol)
   Genes: WP_028255287.1

Genes: Q5873_RS07620, WP_028254658.1, mmdC, WP_028255640.1, WP_028255287.1